iIT341_active (SystemsBioinformatics/ecmtool): Lipopolysaccharide Biosynthesis / Recycling
Organism: Helicobacter pylori 26695
8 reactions and 6 genes.
The model file names no subsystems; reactions are grouped by the subsystem or pathway that their identifiers have in BiGG, VMH, KEGG or MetaCyc, so a group may be only a fragment of its pathway.

reaction | equation | compartment | EC | gene rule | PMID
KDOPS: 3-deoxy -D-manno-octulosonic -acid 8-phosphate synthase | D-Arabinose 5-phosphate + H2O + Phosphoenolpyruvate => 3-Deoxy-D-manno-octulosonate 8-phosphate + Phosphate | cytosol | 2.5.1.55 | HP0003 | -
KDOPP: 3-deoxy-manno-octulosonate-8-phosphatase | H2O + 3-Deoxy-D-manno-octulosonate 8-phosphate => 3-Deoxy-D-manno-2-octulosonate + Phosphate | cytosol | 3.1.3.45 | - | -
KDOCT2: 3-deoxy-manno-octulosonate cytidylyltransferase | CTP + 3-Deoxy-D-manno-2-octulosonate => CMP-3-deoxy-D-manno-octulosonate + Diphosphate | cytosol | 2.7.7.38 | HP0230 | -
S7PI: Sedoheptulose 7-phosphate isomerase | Sedoheptulose 7-phosphate => D-Glycero-D-manno-heptose 7-phosphate | cytosol | 5.3.1.28 | HP0857 | -
GMHEPK: D-glycero-D-manno-heptose 7-phosphate kinase | ATP + D-Glycero-D-manno-heptose 7-phosphate => ADP + D-Glycero-D-manno-heptose 1,7-bisphosphate + H+ | cytosol | - | HP0858 | -
GMHEPPA: D-glycero-D-manno-heptose 1,7-bisphosphate phosphatase | D-Glycero-D-manno-heptose 1,7-bisphosphate + H2O => D-Glycero-D-manno-heptose 1-phosphate + Phosphate | cytosol | - | HP0860 | -
GMHEPAT: D-glycero-D-manno-hepose 1-phosphate adenyltransferase | ATP + D-Glycero-D-manno-heptose 1-phosphate + H+ => ADP-D-glycero-D-manno-heptose + Diphosphate | cytosol | 2.7.7.70 | HP0858 | -
AGMHE: ADP-D-glycero-D-manno-heptose epimerase | ADP-D-glycero-D-manno-heptose => ADP-L-glycero-D-manno-heptose | cytosol | 5.1.3.20 | HP0859 | -